One subsystem of Plasmodium knowlesi strain H_GCF_000006355.2.faa (wupeng1998/PEAR), a genome-scale metabolic model of Plasmodium knowlesi strain H: 3 reactions.
The model file names no subsystems; reactions are grouped by the subsystem or pathway that their identifiers have in BiGG, VMH, KEGG or MetaCyc, so a group may be only a fragment of its pathway.

- CoA + 4 H+ + O-Succinylbenzoyl-CoA ⇌ Benzoyl-CoA + Succinyl-CoA in the cytosol. Benzoylsuccinyl-CoA thiolase, no gene assigned.
- Benzaldehyde + H2O + NAD+ ⇌ Benzoate + 2 H+ + NADH in the cytosol. Benzaldehyde dehydrogenase (EC 1.2.1.28, 1.2.1.29), no gene assigned.
- ATP + Benzoate + CoA + 4 H+ → AMP + Benzoyl-CoA + Diphosphate in the cytosol. Benzoate CoA ligase (EC 6.2.1.25), no gene assigned.

Subsystem: Aromatic Compound degradation